Inorganic Ion Transport and Metabolism in Intestinimonas butyriciproducens
Subsystem of KBase model GCF_001454945.1, a genome-scale metabolic model of Intestinimonas butyriciproducens. It holds 7 reactions and 13 genes.
The model file names no subsystems; reactions are grouped by the subsystem or pathway that their identifiers have in BiGG, VMH, KEGG or MetaCyc, so a group may be only a fragment of its pathway.

1. Cadmium-translocating P-type ATPase (rxn05516_c0), EC 3.6.3.3, 3.6.3.46, 3.A.3.-.-
   H2O [cytosol] + ATP [cytosol] + Cd2+ [cytosol] => ADP [cytosol] + Phosphate [cytosol] + H+ [cytosol] + Cd2+ [extracellular space]
   Genes: IB211_RS00875 and IB211_RS06105 and IB211_RS00440

2. iron (II) transport via ABC system (rxn05555_c0)
   H2O [cytosol] + ATP [cytosol] + Fe2+ [extracellular space] => ADP [cytosol] + Phosphate [cytosol] + H+ [cytosol] + Fe2+ [cytosol]
   Genes: IB211_RS08530 and IB211_RS10105 and IB211_RS10755

3. phosphate-transporting ATPase (rxn05145_c0), EC 3.6.3.27, 3.A.1.7.-, 7.3.2.1
   H2O [cytosol] + ATP [cytosol] + Phosphate [extracellular space] <=> ADP [cytosol] + 2 Phosphate [cytosol] + H+ [cytosol]
   Genes: IB211_RS12505 and IB211_RS12515 and IB211_RS12510 and IB211_RS12500

4. zinc transport via ABC system (rxn05150_c0), EC 3.A.1.15.-, 7.2.2.s
   H2O [cytosol] + ATP [cytosol] + Zn2+ [extracellular space] => ADP [cytosol] + Phosphate [cytosol] + Zn2+ [cytosol] + H+ [cytosol]
   Genes: IB211_RS05800 and IB211_RS05795 and IB211_RS05790

5. ATP phosphohydrolase (ferric-ion-transporting) (rxn05195_c0), EC 3.6.3.30, 7.2.2.e
   H2O [cytosol] + ATP [cytosol] + fe3 [extracellular space] => ADP [cytosol] + Phosphate [cytosol] + H+ [cytosol] + fe3 [cytosol]

6. Mercury (Hg+2) ABC transporter (rxn10343_c0)
   H2O [cytosol] + ATP [cytosol] + Hg2+ [cytosol] => ADP [cytosol] + Phosphate [cytosol] + H+ [cytosol] + Hg2+ [extracellular space]
   Genes: IB211_RS00875 and IB211_RS06105 and IB211_RS00440

7. Hydrogen sulfide oxidation (rxn08688_c0)
   Sulfate + H+ => 2 O2 + H2S  (cytosol)